One subsystem of Path2Models BMID000000141666, a genome-scale metabolic model of Acetobacter pasteurianus IFO 3283-01-42C: 14 reactions and 21 genes.
The model assigns no subsystems; reactions are grouped by the KEGG pathway of their KEGG reaction, so a group may be only a fragment of its pathway. Arrows are two-way because the pipeline did not curate directions.

1. alpha-D-Glucose 6-phosphate ketol-isomerase, EC 5.3.1.9
   beta-D-fructofuranose 6-phosphate(2-) ⇌ alpha-D-glucose 6-phosphate(2-)  (intracellular)
   Genes: APA42C_23120

2. alpha-D-Glucose 1-phosphate 1,6-phosphomutase, EC 5.4.2.10, 5.4.2.2, 5.4.2.5, 5.4.2.6, 5.4.2.8
   alpha-D-glucose 6-phosphate(2-) ⇌ alpha-D-glucose 1-phosphate(2-)  (intracellular)
   Genes: APA42C_15810 or MetaCyc_GI0T_1583_MONOMER

3. UTP:alpha-D-glucose-1-phosphate uridylyltransferase, EC 2.7.7.9
   H(+) + diphosphate(3-) + UDP-D-glucose(2-) ⇌ H(+) + UTP (3-) + alpha-D-glucose 1-phosphate(2-)  (intracellular)
   Genes: APA42C_11170 or MetaCyc_GI0T_1119_MONOMER

4. UDP-glucose glucophosphohydrolase, EC 3.6.1.45, 3.6.1.8, 3.6.1.9
   H2O + UDP-D-glucose(2-) ⇌ 2 H(+) + UMP(2-) + alpha-D-glucose 1-phosphate(2-)  (intracellular)
   Genes: APA42C_03320

5. ATP:alpha-D-glucose-1-phosphate adenylyltransferase, EC 2.7.7.27
   H(+) + ATP + alpha-D-glucose 1-phosphate(2-) ⇌ diphosphate(3-) + ADP-D-glucose  (intracellular)

6. ADP-glucose:1,4-alpha-D-glucan 4-alpha-D-glucosyltransferase, EC 2.4.1.21
   linear maltodextrin + ADP ⇌ ADP-D-glucose + linear maltodextrin  (intracellular)
   Genes: APA42C_20820

7. 1,4-alpha-D-Glucan:1,4-alpha-D-glucan 6-alpha-D-(1,4-alpha-D-glucano)-transferase, EC 2.4.1.18
   linear maltodextrin ⇌ starch  (intracellular)
   Genes: APA42C_20810

8. R09995
   alpha,alpha-trehalose ⇌ starch  (intracellular)
   Genes: APA42C_20790 or APA42C_20800 or APA42C_20830

9. UDPglucose:D-glucose-6-phosphate 1-alpha-D-glucosyltransferase, EC 2.4.1.15
   H(+) + UDP + alpha,alpha-trehalose 6-phosphate(2-) ⇌ alpha-D-glucose 6-phosphate(2-) + UDP-D-glucose(2-)  (intracellular)
   Genes: APA42C_02340 or MetaCyc_GI0T_234_MONOMER

10. UDP-glucose:NAD+ 6-oxidoreductase, EC 1.1.1.22
   H2O + UDP-D-glucose(2-) + 2 NAD(+) ⇌ 3 H(+) + 2 NADH(2-) + UDP-alpha-D-glucuronate(3-)  (intracellular)
   Genes: APA42C_17690 or MetaCyc_GI0T_1771_MONOMER

11. UDP-glucuronate 4-epimerase, EC 5.1.3.6
   UDP-alpha-D-galacturonate ⇌ UDP-alpha-D-glucuronate(3-)  (intracellular)
   Genes: APA42C_24140

12. ATP:D-fructose 6-phosphotransferase, EC 2.7.1.1, 2.7.1.4
   H(+) + ADP + beta-D-fructofuranose 6-phosphate(2-) ⇌ beta-D-fructofuranose + ATP  (intracellular)
   Genes: APA42C_14900 or MetaCyc_GI0T_1492_MONOMER

13. Trehalose-6-phosphate phosphohydrolase, EC 3.1.3.12
   H2O + alpha,alpha-trehalose 6-phosphate(2-) ⇌ alpha,alpha-trehalose + phosphate  (intracellular)
   Genes: APA42C_02330 or MetaCyc_GI0T_233_MONOMER

14. alpha,alpha-trehalose glucohydrolase, EC 3.2.1.28
   alpha,alpha-trehalose + H2O ⇌ 2 D-glucopyranose  (intracellular)
   Genes: APA42C_12690

Genes: APA42C_23120, APA42C_15810, MetaCyc_GI0T_1583_MONOMER, APA42C_11170, MetaCyc_GI0T_1119_MONOMER, APA42C_17690, MetaCyc_GI0T_1771_MONOMER, APA42C_14900, MetaCyc_GI0T_1492_MONOMER, APA42C_03320, APA42C_24140, APA42C_02340, MetaCyc_GI0T_234_MONOMER, APA42C_20810, APA42C_02330, MetaCyc_GI0T_233_MONOMER, APA42C_12690, APA42C_20820, APA42C_20790, APA42C_20800, APA42C_20830

Subsystem: Starch and sucrose metabolism